Cardiolipin Biosynthesis CL(8:0/12:0/i-14:0/i-15:0) (SMP0227386)

Organism: Homo sapiens
Category: Metabolite Pathway / Metabolic

Description:
Cardiolipin (CL) is an important component of the inner mitochondrial membrane where it constitutes about 20% of the total lipid composition. It is essential for the optimal function of numerous enzymes that are involved in mitochondrial energy metabolism (Wikipedia). Cardiolipin biosynthesis occurs mainly in the mitochondria, but there also exists an alternative synthesis route for CDP-diacylglycerol that takes place in the endoplasmic reticulum. This second route may supplement this pathway. All membrane-localized enzymes are coloured dark green in the image. First, dihydroxyacetone phosphate (or glycerone phosphate) from glycolysis is used by the cytosolic enzyme glycerol-3-phosphate dehydrogenase [NAD(+)] to synthesize sn-glycerol 3-phosphate. Second, the mitochondrial outer membrane enzyme glycerol-3-phosphate acyltransferase esterifies an acyl-group to the sn-1 position of sn-glycerol 3-phosphate to form 1-acyl-sn-glycerol 3-phosphate (lysophosphatidic acid or LPA). Third, the enzyme 1-acyl-sn-glycerol-3-phosphate acyltransferase converts LPA into phosphatidic acid (PA or 1,2-diacyl-sn-glycerol 3-phosphate) by esterifying an acyl-group to the sn-2 position of the glycerol backbone. PA is then transferred to the inner mitochondrial membrane to continue cardiolipin synthesis. Fourth, magnesium-dependent phosphatidate cytidylyltransferase catalyzes the conversion of PA into CDP-diacylglycerol. Fifth, CDP-diacylglycerol--glycerol-3-phosphate 3-phosphatidyltransferase synthesizes phosphatidylglycerophosphate (PGP). Sixth, phosphatidylglycerophosphatase and protein-tyrosine phosphatase dephosphorylates PGP to form phosphatidylglycerol (PG). Last, cardiolipin synthase catalyzes the synthesis of cardiolipin by transferring a phosphatidyl group from a second CDP-diacylglycerol to PG. It requires a divalent metal cation cofactor.

Proteins:
Glycerol-3-phosphate dehydrogenase [NAD(+)], cytoplasmic (GPD1, P21695); 1-Acyl-sn-glycerol-3-phosphate acyltransferase epsilon (AGPAT5, Q9NUQ2); Phosphatidate cytidylyltransferase 2 (CDS2, O95674); CDP-diacylglycerol--glycerol-3-phosphate 3-phosphatidyltransferase, mitochondrial (PGS1, Q32NB8); Phosphatidylglycerophosphatase and protein-tyrosine phosphatase 1 (PTPMT1, Q8WUK0); Cardiolipin synthase (CRLS1, Q9UJA2); Glycerol-3-phosphate acyltransferase

Genes in the diagram:
GPAM

Metabolites:
CDP-DG(i-14:0/i-15:0); Coenzyme A; Cytidine monophosphate; Cytidine triphosphate; Dihydroxyacetone phosphate; Glycerol 3-phosphate; Hydrogen Ion; Lauroyl-CoA; LysoPA(8:0/0:0); NAD; NADH; Octanoyl-CoA; PA(8:0/12:0); PG(16:0/16:0); Phosphate; Pyrophosphate; Water

Reactions among these elements:
1. Dihydroxyacetone phosphate + NADH => Glycerol 3-phosphate + NAD; catalysed by Glycerol-3-phosphate dehydrogenase [NAD(+)], cytoplasmic (GPD1)
2. Octanoyl-CoA + Glycerol 3-phosphate => Coenzyme A + LysoPA(8:0/0:0); catalysed by Glycerol-3-phosphate acyltransferase (GPAM)
3. LysoPA(8:0/0:0) + Lauroyl-CoA => Coenzyme A + PA(8:0/12:0); catalysed by 1-Acyl-sn-glycerol-3-phosphate acyltransferase epsilon

References:
PMID 16678169, PMID 21173190, PMID 22409430, PMID 18238778, PMID 24549054, PMID 7772607, PMID 14702039, PMID 17974005